Others in Klebsiella pneumoniae UHKPC81
Subsystem of AGORA2 Klebsiella pneumoniae UHKPC81, a genome-scale metabolic model of Klebsiella pneumoniae UHKPC81, version 2.01. It holds 5 reactions and 9 genes.
Reactions are grouped by the subsystem they have in other AGORA2 strains.

- 2,3-Dihydroxybenzoate + ATP + H+ -> (2,3-Dihydroxybenzoyl)adenylate + Diphosphate in the cytoplasm. 2,3-dihydroxybenzoate adenylate synthase (EC 2.7.7.58), encoded by HK36_RS24040.
- Malonate + H+ -> Acetate + CO2 in the cytoplasm. Malonate decarboxylase (EC 4.1.1.89), encoded by HK36_RS22580 and HK36_RS22585 and unknown gene and HK36_RS22575 and unknown genes and HK36_RS22595.
- NADP+ + Protein dithiol <-> H+ + NADPH + Protein disulfide in the cytoplasm. NADPH protein-disulfide oxidoreductase, encoded by HK36_RS22325.
- ATP + Dephospho-CoA + H+ <-> Adenine + 2-(5-triphosphoribosyl)-3-dephospho-CoA in the cytoplasm. triphosphoribosyl-dephospho-CoA synthase, encoded by HK36_RS24905 or WP_002913827.1.
- H2O + Peptide-L-methionine + Oxidized thioredoxin <-> Peptide-L-methionine (R)-S-oxide + Reduced thioredoxin in the cytoplasm. Peptide-methionine thioredoxin-disulfide S-oxidoreductase, encoded by HK36_RS01955.